OAcetModel (HelgeMonsson/MasterThesis): Intracellular demand
Organism: Escherichia coli str. K-12 substr. MG1655
6 reactions.
The model file names no subsystems; reactions are grouped by the subsystem or pathway that their identifiers have in BiGG, VMH, KEGG or MetaCyc, so a group may be only a fragment of its pathway.

Boundary reactions, cytosol, leaves the system: P-Cresol; 5'-deoxyribose; Aminoacetaldehyde; S-Adenosyl-4-methylthio-2-oxobutanoate; (2R,4S)-2-methyl-2,3,3,4-tetrahydroxytetrahydrofuran; Oxamate.